One subsystem of D2R05 (sirno/niche_expansion_data), a genome-scale metabolic model of an organism or community that the file does not name: 8 reactions and 5 genes.
The model file names no subsystems; reactions are grouped by the subsystem or pathway that their identifiers have in BiGG, VMH, KEGG or MetaCyc, so a group may be only a fragment of its pathway.

1. Dihydroxy acid dehydratase  2 3 dihydroxy 3 methylpentanoate
   (R)-2,3-Dihydroxy-3-methylpentanoate -> H2O + R 2 Oxo 3 methylpentanoate  (cytosol)
   Genes: SEED_fig_6666666_289148_peg_3332

2. Isoleucine dehydrogenase, EC 1.4.1.20, 1.4.1.9
   H2O + L-Isoleucine + NAD+ <-> H+ + NADH + Ammonium + R 2 Oxo 3 methylpentanoate  (cytosol)
   Genes: SEED_fig_6666666_289148_peg_3272

3. Histidinol phosphate transaminase, EC 2.6.1.9
   L-Glutamate + 3-(Imidazol-4-yl)-2-oxopropyl phosphate -> 2-Oxoglutarate + H+ + L-Histidinol phosphate  (cytosol)
   Genes: SEED_fig_6666666_289148_peg_2274

4. Ornithine carbamoyltransferase, EC 2.1.3.3
   Carbamoyl phosphate + L Ornithine <-> L-Citrulline + H+ + Phosphate  (cytosol)
   Genes: SEED_fig_6666666_289148_peg_981

5. 5 deoxyribos 5 ylhomocysteinase, EC 4.4.1.21
   H2O + S-Ribosyl-L-homocysteine -> L-Homocysteine + D-Ribose  (cytosol)

6. Sulfinoalanine decarboxylase, EC 4.1.1.15, 4.1.1.29
   L-Cysteate -> CO2 + Taurine  (cytosol)

7. L methionine S oxide reductase  trdrd, EC 1.8.4.13, 1.8.4.14
   Reduced thioredoxin + L Methionine S oxide -> H2O + L-Methionine + Oxidized thioredoxin  (cytosol)
   Genes: SEED_fig_6666666_289148_peg_1116

8. L methionine S oxide reductase  H2O2
   Hydrogen peroxide + L-Methionine -> H2O + L Methionine S oxide  (cytosol)
   Genes: SEED_fig_6666666_289148_peg_1116

Subsystem: Amino acids and related molecules